A KEGG organism pathway
Organism: Staphylococcus aureus subsp. aureus ST228/10497 (MRSA) (Prokaryotes > Bacteria > Bacilli > Staphylococcus)
Genes are placed on KEGG's reference pathway by orthology. The organism may not use every step.

## Reaction sequence 1
(1) Pantothenate => D-4'-Phosphopantothenate. ATP + Pantothenate <=> ADP + D-4'-Phosphopantothenate (R03018, EC 2.7.1.33). Catalysed by type II pantothenate kinase: coaW (SAI2T2_1015710).
(2) D-4'-Phosphopantothenate => (R)-4'-Phosphopantothenoyl-L-cysteine. CTP + D-4'-Phosphopantothenate + L-Cysteine <=> CMP + Diphosphate + (R)-4'-Phosphopantothenoyl-L-cysteine (R04231, EC 6.3.2.5). Catalysed by phosphopantothenoylcysteine decarboxylase / phosphopantothenate---cysteine ligase: coaBC (SAI2T2_1008630).
(3) (R)-4'-Phosphopantothenoyl-L-cysteine => Pantetheine 4'-phosphate. (R)-4'-Phosphopantothenoyl-L-cysteine <=> Pantetheine 4'-phosphate + CO2 (R03269, EC 4.1.1.36). Catalysed by phosphopantothenoylcysteine decarboxylase / phosphopantothenate---cysteine ligase: coaBC.
(4) Pantetheine 4'-phosphate <=> Dephospho-CoA. ATP + Pantetheine 4'-phosphate <=> Diphosphate + Dephospho-CoA (R03035, EC 2.7.7.3). Catalysed by pantetheine-phosphate adenylyltransferase: coaD (SAI2T2_1008000).
(5) Dephospho-CoA => CoA. ATP + Dephospho-CoA <=> ADP + CoA (R00130, EC 2.7.1.24). Catalysed by dephospho-CoA kinase: SAI2T2_1012300.

## Reaction sequence 2 (genes listed for only part of it)
(1) L-Valine <=> 3-Methyl-2-oxobutanoic acid. L-Valine + 2-Oxoglutarate <=> 3-Methyl-2-oxobutanoic acid + L-Glutamate (R01214, EC 2.6.1.42). Catalysed by branched-chain amino acid aminotransferase: ilvE (SAI2T2_1004250).
(2) 3-Methyl-2-oxobutanoic acid => 2-Dehydropantoate. 5,10-Methylenetetrahydrofolate + 3-Methyl-2-oxobutanoic acid + H2O <=> Tetrahydrofolate + 2-Dehydropantoate (R01226, EC 2.1.2.11). Catalysed by 3-methyl-2-oxobutanoate hydroxymethyltransferase: panB (SAI2T2_1019410).
(3) 2-Dehydropantoate <=> (R)-Pantoate. (R)-Pantoate + NADP+ <=> 2-Dehydropantoate + NADPH + H+ (R02472, EC 1.1.1.169). Catalysed by 2-dehydropantoate 2-reductase: SAI2T2_1018170, SAI2T2_1019420.
(4) New starting compound: L-Aspartate => beta-Alanine. Reaction R00489. No gene is listed for this step.
(5) (R)-Pantoate + beta-Alanine => Pantothenate. ATP + (R)-Pantoate + beta-Alanine <=> AMP + Diphosphate + Pantothenate (R02473, EC 6.3.2.1). Catalysed by pantoate--beta-alanine ligase: panC (SAI2T2_1019400).

## Further reactions
- 3-Aminopropanal => beta-Alanine. 3-Aminopropanal + NAD+ + H2O <=> beta-Alanine + NADH + H+ (R00904, EC 1.2.1.3). Catalysed by aldehyde dehydrogenase (NAD+): SAI2T2_1001200, aldA (SAI2T2_1015640).
- Pyruvate => (S)-2-Acetolactate. (S)-2-Acetolactate + CO2 <=> 2 Pyruvate (R00226, EC 2.2.1.6). Catalysed by acetolactate synthase I/II/III large subunit: ilvB (SAI2T2_1015100), SAI2T2_1016440.
- (S)-2-Acetolactate => (R)-2,3-Dihydroxy-3-methylbutanoate. (R)-2,3-Dihydroxy-3-methylbutanoate + NADP+ <=> (S)-2-Acetolactate + NADPH + H+ (R04439, EC 1.1.1.86). Catalysed by ketol-acid reductoisomerase: ilvC (SAI2T2_1015110).
- (R)-2,3-Dihydroxy-3-methylbutanoate => 3-Methyl-2-oxobutanoic acid. (R)-2,3-Dihydroxy-3-methylbutanoate <=> 3-Methyl-2-oxobutanoic acid + H2O (R04441, EC 4.2.1.9). Catalysed by dihydroxy-acid dehydratase: ilvD (SAI2T2_1015090).
- Pantetheine => Pantetheine 4'-phosphate. ATP + Pantetheine <=> ADP + Pantetheine 4'-phosphate (R02971, EC 2.7.1.33). Catalysed by type II pantothenate kinase: coaW.
- N-((R)-Pantothenoyl)-L-cysteine => (R)-4'-Phosphopantothenoyl-L-cysteine. ATP + N-((R)-Pantothenoyl)-L-cysteine <=> ADP + (R)-4'-Phosphopantothenoyl-L-cysteine (R04391, EC 2.7.1.33). Catalysed by type II pantothenate kinase: coaW.

The pathway described above: Pantothenate and CoA biosynthesis - Staphylococcus aureus subsp. aureus ST228/10497 (MRSA)
KEGG pathway sauj00770
Class: Metabolism > Metabolism of cofactors and vitamins

## Modules complete in this genome
- Coenzyme A biosynthesis, pantothenate => CoA (M00120)
